AGORA2 Bifidobacterium longum subsp longum KACC 91563: Transport, extracellular (part 2 of 3)
Organism: Bifidobacterium longum subsp longum KACC 91563
491 reactions and 83 genes.

reaction | equation | compartment | EC | gene rule | PMID
DDEAte: beta-glucuronidase reaction product export Di-N-Desethylamiodarone (DDEA) | Di-N-Desethylamiodarone (DDEA) [cytosol] => Di-N-Desethylamiodarone (DDEA) [extracellular space] | several | - | - | -
DES_ASTZL_GLCt2: Glucuronate transport in via proton symport Desmethylastemozole Glucuronide | Desmethylastemozole Glucuronide [extracellular space] + H+ [extracellular space] => Desmethylastemozole Glucuronide [cytosol] + H+ [cytosol] | several | - | - | -
DES_ASTZLte: beta-glucuronidase reaction product export Desmethylastemizole | Desmethylastemizole [cytosol] => Desmethylastemizole [extracellular space] | several | - | - | -
DEXTRINabc: Dextrin uptake via ABC transporter | ATP [cytosol] + Dextrin [extracellular space] + H2O [cytosol] => ADP [cytosol] + Dextrin [cytosol] + H+ [cytosol] + phosphate [cytosol] | several | - | - | -
DIGOXIN_GLCt2: Glucuronate transport in via proton symport Digoxin 16-Glucuronide | Digoxin 16-Glucuronide [extracellular space] + H+ [extracellular space] => Digoxin 16-Glucuronide [cytosol] + H+ [cytosol] | several | - | - | -
DIGOXINte: beta-glucuronidase reaction product export Digoxin | Digoxin [cytosol] => Digoxin [extracellular space] | several | - | - | -
DLB_GLCt2: Glucuronate transport in via proton symport Deleobuvir Glucuronide | Deleobuvir Glucuronide [extracellular space] + H+ [extracellular space] => Deleobuvir Glucuronide [cytosol] + H+ [cytosol] | several | - | - | -
DLBte: beta-glucuronidase reaction product export Deleobuvir | Deleobuvir [cytosol] => Deleobuvir [extracellular space] | several | - | - | -
DMAt2r: Dimethylamine transport via proton symport, reversible | Dimethylamine [extracellular space] + H+ [extracellular space] <=> Dimethylamine [cytosol] + H+ [cytosol] | several | - | - | -
DNPZ_5DESte: beta-glucuronidase reaction product export 5-O-Desmethyl Donepezil | 5-O-Desmethyl Donepezil [cytosol] => 5-O-Desmethyl Donepezil [extracellular space] | several | - | - | -
DNPZ_6DESte: beta-glucuronidase reaction product export 6-O-Desmethyldonepezil | 6-O-Desmethyldonepezil [cytosol] => 6-O-Desmethyldonepezil [extracellular space] | several | - | - | -
DNPZ_M11t2: Glucuronate transport in via proton symport Donepezil Metabolite M11 | Donepezil Metabolite M11 [extracellular space] + H+ [extracellular space] => Donepezil Metabolite M11 [cytosol] + H+ [cytosol] | several | - | - | -
DNPZ_M12t2: Glucuronate transport in via proton symport Donepezil Metabolite M12 | Donepezil Metabolite M12 [extracellular space] + H+ [extracellular space] => Donepezil Metabolite M12 [cytosol] + H+ [cytosol] | several | - | - | -
DNPZ_M13t2: Glucuronate transport in via proton symport Donepezil Metabolite M13 | Donepezil Metabolite M13 [extracellular space] + H+ [extracellular space] => Donepezil Metabolite M13 [cytosol] + H+ [cytosol] | several | - | - | -
DNPZ_M14t2: Glucuronate transport in via proton symport Donepezil Metabolite M14 | Donepezil Metabolite M14 [extracellular space] + H+ [extracellular space] => Donepezil Metabolite M14 [cytosol] + H+ [cytosol] | several | - | - | -
DNPZ_M9te: beta-glucuronidase reaction product export Donepezil Metabolite M9 | Donepezil Metabolite M9 [cytosol] => Donepezil Metabolite M9 [extracellular space] | several | - | - | -
DOH_ETR_GLCt2: Glucuronate transport in via proton symport Etravarine Dihydroxylated Glucuronide | Etravarine Dihydroxylated Glucuronide [extracellular space] + H+ [extracellular space] => Etravarine Dihydroxylated Glucuronide [cytosol] + H+ [cytosol] | several | - | - | -
DOH_ETRte: beta-glucuronidase reaction product export Etravarine Dihydroxylated (M4  M5  M6) | Etravarine Dihydroxylated (M4, M5, M6) [cytosol] => Etravarine Dihydroxylated (M4, M5, M6) [extracellular space] | several | - | - | -
DOH_VCZ_GLCt2: Glucuronate transport in via proton symport Dihydroxyvoriconazole Glucuronide | Dihydroxyvoriconazole Glucuronide [extracellular space] + H+ [extracellular space] => Dihydroxyvoriconazole Glucuronide [cytosol] + H+ [cytosol] | several | - | - | -
DOH_VCZte: beta-glucuronidase reaction product export Dihydroxyvoriconazole | Dihydroxyvoriconazole [cytosol] => Dihydroxyvoriconazole [extracellular space] | several | - | - | -
DRIBabc: Deoxyribose transport via ABC system | ATP [cytosol] + 2-deoxy-D-ribose [extracellular space] + H2O [cytosol] => ADP [cytosol] + 2-deoxy-D-ribose [cytosol] + H+ [cytosol] + phosphate [cytosol] | several | - | unknown genes and BLNIAS_RS02560 | -
DXO_GLCt2: Glucuronate transport in via proton symport Dextrorphan O-Glucuronide | Dextrorphan O-Glucuronide [extracellular space] + H+ [extracellular space] => Dextrorphan O-Glucuronide [cytosol] + H+ [cytosol] | several | - | - | -
DXOte: beta-glucuronidase reaction product export Dextrorphan | Dextrorphan [cytosol] => Dextrorphan [extracellular space] | several | - | - | -
EFV_GLCt2: Glucuronate transport in via proton symport Efavirenz Glucuronide | Efavirenz Glucuronide [extracellular space] + H+ [extracellular space] => Efavirenz Glucuronide [cytosol] + H+ [cytosol] | several | - | - | -
EFVte: beta-glucuronidase reaction product export Efavirenz | Efavirenz [cytosol] => Efavirenz [extracellular space] | several | - | - | -
ELTR_GLCt2: Glucuronate transport in via proton symport Eltrombopag Glucuronide (M2) | Eltrombopag Glucuronide (M2) [extracellular space] + H+ [extracellular space] => Eltrombopag Glucuronide (M2) [cytosol] + H+ [cytosol] | several | - | - | -
ELTR_M3t2: Glucuronate transport in via proton symport Eltrombopag M3 (Glucuronide Conjugate) | Eltrombopag M3 (Glucuronide Conjugate) [extracellular space] + H+ [extracellular space] => Eltrombopag M3 (Glucuronide Conjugate) [cytosol] + H+ [cytosol] | several | - | - | -
ELTR_M4t2: Glucuronate transport in via proton symport Eltrombopag M4 (Glucuronide Conjugate) | Eltrombopag M4 (Glucuronide Conjugate) [extracellular space] + H+ [extracellular space] => Eltrombopag M4 (Glucuronide Conjugate) [cytosol] + H+ [cytosol] | several | - | - | -
ELTRte: beta-glucuronidase reaction product export Eltrombopag | Eltrombopag [cytosol] => Eltrombopag [extracellular space] | several | - | - | -
ESTRADIOLte: beta-glucuronidase reaction product export estradiol | Estradiol c [cytosol] => Estradiol c [extracellular space] | several | - | - | -
ESTRIOLte: beta-glucuronidase reaction product export estriol | Estriol c [cytosol] => Estriol c [extracellular space] | several | - | - | -
ESTRONEt: beta-glucuronidase reaction product export estrone | Estrone cytosol [cytosol] => Estrone cytosol [extracellular space] | several | - | - | -
ETOHt2r: ethanol reversible transport via proton symport | Ethanol [extracellular space] + H+ [extracellular space] <=> Ethanol [cytosol] + H+ [cytosol] | several | - | - | -
EZTMB_GLCt2: Glucuronate transport in via proton symport Ezetimibe Glucuronide | Ezetimibe Glucuronide [extracellular space] + H+ [extracellular space] => Ezetimibe Glucuronide [cytosol] + H+ [cytosol] | several | - | - | -
EZTMBte: beta-glucuronidase reaction product export Ezetimibe | Ezetimibe [cytosol] => Ezetimibe [extracellular space] | several | - | - | -
FCSNt: 5-fluorocytosine transport via Faciliated Diffusion | 5-Fluorocytosine [extracellular space] <=> 5-Fluorocytosine [cytosol] | several | - | - | -
FE3abc: iron (III) transport via ABC system | ATP [cytosol] + Fe3+ [extracellular space] + H2O [cytosol] => ADP [cytosol] + Fe3+ [cytosol] + H+ [cytosol] + phosphate [cytosol] | several | 3.6.3.30 | - | -
FOLABCCte: Folate Transport by ABCa11 | ATP [cytosol] + Folate [cytosol] + H2O [cytosol] => ADP [cytosol] + Folate [extracellular space] + H+ [cytosol] + phosphate [cytosol] | several | - | 1035817.4.136_27.peg | -
FOLte: Folate secretion | Folate [cytosol] => Folate [extracellular space] | several | - | - | -
FORt: formate transport via diffusion | Formate [extracellular space] <=> Formate [cytosol] | several | - | - | -
FRUpts: D-fructose transport via PEP:Pyr PTS | D-Fructose [extracellular space] + Phosphoenolpyruvate [cytosol] => D-Fructose 1-phosphate [cytosol] + Pyruvate [cytosol] | several | - | BLNIAS_RS08360 and unknown genes and BLNIAS_RS08365 and unknown gene | -
FRUt1r: Transport of D-Fructose via Uniport | D-Fructose [extracellular space] <=> D-Fructose [cytosol] | several | - | - | -
FUMt2: fumarate irreversible transport via symport | Fumarate [extracellular space] + H+ [extracellular space] => Fumarate [cytosol] + H+ [cytosol] | several | - | - | -
FVSGLUCt2: Glucuronate transport in via proton symport fluvstatin-glucuronide | fluvstatin-glucuronide [extracellular space] + H+ [extracellular space] => fluvstatin-glucuronide [cytosol] + H+ [cytosol] | several | - | - | -
FVSTETGLUt2: Glucuronate transport in via proton symport des-isopropyl-dihydro-fluvastatin-tetranor-glucuronide | des-isopropyl-dihydro-fluvastatin-tetranor-glucuronide [extracellular space] + H+ [extracellular space] => des-isopropyl-dihydro-fluvastatin-tetranor-glucuronide [cytosol] + H+ [cytosol] | several | - | - | -
FVSTETte: beta-glucuronidase reaction product export des-isopropyl-dihydro-fluvastatin-tetranor | des-isopropyl-dihydro-fluvastatin-tetranor [cytosol] => des-isopropyl-dihydro-fluvastatin-tetranor [extracellular space] | several | - | - | -
FVSte: beta-glucuronidase reaction product export fluvastatin | fluvastatin [cytosol] => fluvastatin [extracellular space] | several | - | - | -
GALAMt2r: galactosamine transport (proton symport) | D-Galactosamine [extracellular space] + H+ [extracellular space] <=> D-Galactosamine [cytosol] + H+ [cytosol] | several | - | - | -
GALTpts: Galactitol transport via PEP:Pyr PTS | galactitol [extracellular space] + Phosphoenolpyruvate [cytosol] => Galactitol 1-phosphate [cytosol] + Pyruvate [cytosol] | several | - | BLNIAS_RS08360 and unknown genes and BLNIAS_RS08365 | -
GALabc: D-galactose transport via ABC system | ATP [cytosol] + D-Galactose [extracellular space] + H2O [cytosol] => ADP [cytosol] + D-Galactose [cytosol] + H+ [cytosol] + phosphate [cytosol] | several | 3.6.3.17 | - | -
GALt1r: Galactose Transport (Uniport) | D-Galactose [extracellular space] <=> D-Galactose [cytosol] | several | - | - | -
GALt2_2i: D-Galactose Transport via Proton Symport | D-Galactose [extracellular space] + 2 H+ [extracellular space] => D-Galactose [cytosol] + 2 H+ [cytosol] | several | - | BLNIAS_RS07675 or BLNIAS_RS07665 | -
GAMpts: D-glucosamine transport via PEP:Pyr PTS | D-Glucosamine [extracellular space] + Phosphoenolpyruvate [cytosol] => D-Glucosamine 6-phosphate [cytosol] + Pyruvate [cytosol] | several | - | BLNIAS_RS08360 and BLNIAS_RS08365 | -
GLC3MEACPt2: Glucuronate transport in via proton symport glucuronide-conjugate of 3-methoxy-acetaminophen | glucuronide-conjugate of 3-methoxy-acetaminophen [extracellular space] + H+ [extracellular space] => glucuronide-conjugate of 3-methoxy-acetaminophen [cytosol] + H+ [cytosol] | several | - | - | -
GLCURt2r: glucuronate transport in via proton symport | D-glucuronate [extracellular space] + H+ [extracellular space] <=> D-glucuronate [cytosol] + H+ [cytosol] | several | - | - | -
GLCabc: D-glucose transport via ABC system | ATP [cytosol] + D-glucose [extracellular space] + H2O [cytosol] => ADP [cytosol] + D-glucose [cytosol] + H+ [cytosol] + phosphate [cytosol] | several | 3.6.3.17 | (BLNIAS_RS00035 or BLNIAS_RS09835 or BLNIAS_RS09805 or BLNIAS_RS09830 or BLNIAS_RS02020) and BLNIAS_RS09815 and (BLNIAS_RS09840 or BLNIAS_RS01685 or BLNIAS_RS09810) | -
GLCpts: D-glucose transport via PEP:Pyr PTS | D-glucose [extracellular space] + Phosphoenolpyruvate [cytosol] => D-Glucose 6-phosphate [cytosol] + Pyruvate [cytosol] | several | - | unknown gene and BLNIAS_RS08360 and unknown genes and BLNIAS_RS08365 | -
GLTMN_GLCt2: Glucuronate transport in via proton symport Galantamine Glucuronide | Galantamine Glucuronide [extracellular space] + H+ [extracellular space] => Galantamine Glucuronide [cytosol] + H+ [cytosol] | several | - | - | -
GLTMNte: beta-glucuronidase reaction product export Galantamine | Galantamine [cytosol] => Galantamine [extracellular space] | several | - | - | -
GLUt2r: L-glutamate transport via proton symport, reversible | L-glutamate [extracellular space] + H+ [extracellular space] <=> L-glutamate [cytosol] + H+ [cytosol] | several | - | - | -
GLYASNabc: Glycyl-L-asparagine transport via ABC system | ATP [cytosol] + Glycyl-L-asparagine [extracellular space] + H2O [cytosol] => ADP [cytosol] + Glycyl-L-asparagine [cytosol] + H+ [cytosol] + phosphate [cytosol] | several | - | BLNIAS_RS07045 or BLNIAS_RS03415 or (BLNIAS_RS03605 or BLNIAS_RS05285) or BLNIAS_RS07505 | -
GLYASPabc: Glycyl-L-aspartate transport via ABC system | ATP [cytosol] + Glycyl-L-aspartate [extracellular space] + H2O [cytosol] => ADP [cytosol] + Glycyl-L-aspartate [cytosol] + H+ [cytosol] + phosphate [cytosol] | several | - | BLNIAS_RS07045 or BLNIAS_RS03415 or (BLNIAS_RS05285 or BLNIAS_RS03605) or BLNIAS_RS07505 | -
GLYCYSabc: Gly-Cys ABC transporter | ATP [cytosol] + Gly-Cys [extracellular space] + H2O [cytosol] => ADP [cytosol] + Gly-Cys [cytosol] + H+ [cytosol] + phosphate [cytosol] | several | - | BLNIAS_RS07045 or BLNIAS_RS03415 or (BLNIAS_RS05285 or BLNIAS_RS03605) or BLNIAS_RS07505 | -
GLYCt: Glycerol Transport via Channel | Glycerol [cytosol] <=> Glycerol [extracellular space] | several | - | WP_014485626.1 or BLNIAS_RS08355 | -
GLYGLNabc: Glycyl-L-glutamine transport via ABC system | ATP [cytosol] + Glycyl-L-glutamine [extracellular space] + H2O [cytosol] => ADP [cytosol] + Glycyl-L-glutamine [cytosol] + H+ [cytosol] + phosphate [cytosol] | several | - | BLNIAS_RS07045 or BLNIAS_RS03415 or (BLNIAS_RS05285 or BLNIAS_RS03605) or BLNIAS_RS07505 | -
GLYGLUabc: Glycyl-L-glutamate transport via ABC system | ATP [cytosol] + Glycyl-L-glutamate [extracellular space] + H2O [cytosol] => ADP [cytosol] + Glycyl-L-glutamate [cytosol] + H+ [cytosol] + phosphate [cytosol] | several | - | BLNIAS_RS07045 or BLNIAS_RS03415 or (BLNIAS_RS03605 or BLNIAS_RS05285) or BLNIAS_RS07505 | -
GLYLEUPEPT1tc: Transport of Glycylleucine by the Apical Pept1 Amino Acid Transporters | Glycylleucine [extracellular space] + H+ [extracellular space] => Glycylleucine [cytosol] + H+ [cytosol] | several | - | BLNIAS_RS07045 or BLNIAS_RS03415 or (BLNIAS_RS05285 or BLNIAS_RS03605) or BLNIAS_RS07505 | -
GLYMETabc: Glycyl-L-methionine transport via ABC system | ATP [cytosol] + Glycyl-L-methionine [extracellular space] + H2O [cytosol] => ADP [cytosol] + Glycyl-L-methionine [cytosol] + H+ [cytosol] + phosphate [cytosol] | several | - | BLNIAS_RS07045 or BLNIAS_RS03415 or (BLNIAS_RS05285 or BLNIAS_RS03605) or BLNIAS_RS07505 | -
GLYPHEabc: Glycyl-L-phenylalanine transport via ABC system | ATP [cytosol] + Glycylphenylalanine [extracellular space] + H2O [cytosol] => ADP [cytosol] + Glycylphenylalanine [cytosol] + H+ [cytosol] + phosphate [cytosol] | several | - | BLNIAS_RS07045 or BLNIAS_RS03415 or (BLNIAS_RS05285 or BLNIAS_RS03605) or BLNIAS_RS07505 | -
GLYPROabc: Glycyl-L-proline transport via ABC system | ATP [cytosol] + Glycylproline [extracellular space] + H2O [cytosol] => ADP [cytosol] + Glycylproline [cytosol] + H+ [cytosol] + phosphate [cytosol] | several | - | BLNIAS_RS07045 or BLNIAS_RS03415 or (BLNIAS_RS05285 or BLNIAS_RS03605) or BLNIAS_RS07505 | -
GLYTYRabc: Glycyl-L-tyrosine transport via ABC system | ATP [cytosol] + Glycyl-L-tyrosine [extracellular space] + H2O [cytosol] => ADP [cytosol] + Glycyl-L-tyrosine [cytosol] + H+ [cytosol] + phosphate [cytosol] | several | - | BLNIAS_RS07045 or BLNIAS_RS03415 or (BLNIAS_RS03605 or BLNIAS_RS05285) or BLNIAS_RS07505 | -
GMFL_GLCt2: Glucuronate transport in via proton symport Gemfibrozil 1-O-Beta-Glucuronide | Gemfibrozil 1-O-Beta-Glucuronide [extracellular space] + H+ [extracellular space] => Gemfibrozil 1-O-Beta-Glucuronide [cytosol] + H+ [cytosol] | several | - | - | -
GMFL_MIII_GLCt2: Glucuronate transport in via proton symport M3 Glucuronide | M3 Glucuronide [extracellular space] + H+ [extracellular space] => M3 Glucuronide [cytosol] + H+ [cytosol] | several | - | - | -
GMFL_MIIIte: beta-glucuronidase reaction product export Gemfibrozil M3 (Benzoic Acid Metabolite) | Gemfibrozil M3 (Benzoic Acid Metabolite) [cytosol] => Gemfibrozil M3 (Benzoic Acid Metabolite) [extracellular space] | several | - | - | -
GMFL_MII_GLCt2: Glucuronate transport in via proton symport M2 Glucuronide | M2 Glucuronide [extracellular space] + H+ [extracellular space] => M2 Glucuronide [cytosol] + H+ [cytosol] | several | - | - | -
GMFL_MIIte: beta-glucuronidase reaction product export Gemfibrozil M2 (Benzyl Alcohol Metabolite) | Gemfibrozil M2 (Benzyl Alcohol Metabolite) [cytosol] => Gemfibrozil M2 (Benzyl Alcohol Metabolite) [extracellular space] | several | - | - | -
GMFL_MI_GLCt2: Glucuronate transport in via proton symport M1 Glucuronide | M1 Glucuronide [extracellular space] + H+ [extracellular space] => M1 Glucuronide [cytosol] + H+ [cytosol] | several | - | - | -
GMFL_MIte: beta-glucuronidase reaction product export Gemfibrozil M1 (4-Ring Hydroxylated Metabolite) | Gemfibrozil M1 (4-Ring Hydroxylated Metabolite) [cytosol] => Gemfibrozil M1 (4-Ring Hydroxylated Metabolite) [extracellular space] | several | - | - | -
GMFLte: beta-glucuronidase reaction product export Gemfibrozil | Gemfibrozil [cytosol] => Gemfibrozil [extracellular space] | several | - | - | -
GTACMPt2: Glucuronate transport in via proton symport glucuronide-thiomethyl-acetaminophen conjugate | glucuronide-thiomethyl-acetaminophen conjugate [extracellular space] + H+ [extracellular space] => glucuronide-thiomethyl-acetaminophen conjugate [cytosol] + H+ [cytosol] | several | - | - | -
GUAt2: guanine transport in via proton symport | Guanine [extracellular space] + H+ [extracellular space] => Guanine [cytosol] + H+ [cytosol] | several | - | - | -
H2Ot: H2O Transport via Diffusion | H2O [extracellular space] <=> H2O [cytosol] | several | - | - | -
HEMEti: Heme transport via ABC system | ATP [cytosol] + H2O [cytosol] + Protoheme [extracellular space] => ADP [cytosol] + H+ [cytosol] + Protoheme [cytosol] + phosphate [cytosol] | several | 3.6.3.41 | - | -
HG2abc: Mercury (Hg+2) ABC transporter | ATP [cytosol] + H2O [cytosol] + Hg2+ [cytosol] => ADP [cytosol] + H+ [cytosol] + Hg2+ [extracellular space] + phosphate [cytosol] | several | - | BLNIAS_RS08350 or BLNIAS_RS09720 or BLNIAS_RS06420 | -
HISt2r: L-histidine reversible transport via proton symport | H+ [extracellular space] + L-histidine [extracellular space] <=> H+ [cytosol] + L-histidine [cytosol] | several | - | - | -
HMPyrABC: Hydroxymethylpyrimidine transport via ABC | 4-Amino-5-hydroxymethyl-2-methylpyrimidine [extracellular space] + ATP [cytosol] + H2O [cytosol] => 4-Amino-5-hydroxymethyl-2-methylpyrimidine [cytosol] + ADP [cytosol] + H+ [cytosol] + phosphate [cytosol] | several | - | 1035817.4.1308_28.peg or 1035817.4.1309_29.peg or 1035817.4.1310_26.peg or 1035817.4.454_26.peg | -
HST_37_DIGLCt2: Glucuronate transport in via proton symport Hesperetin 3 7-Diglucuronide | H+ [extracellular space] + Hesperetin 3,7-Diglucuronide [extracellular space] => H+ [cytosol] + Hesperetin 3,7-Diglucuronide [cytosol] | several | - | - | -
HST_3GLC_7St2: Glucuronate transport in via proton symport Hesperetin 3-O-Glucuronide 7-Sulfate | H+ [extracellular space] + Hesperetin 3-O-Glucuronide 7-Sulfate [extracellular space] => H+ [cytosol] + Hesperetin 3-O-Glucuronide 7-Sulfate [cytosol] | several | - | - | -
HST_3_Ste: beta-glucuronidase reaction product export Hesperetin 3-O-Sulfate | Hesperetin 3-O-Sulfate [cytosol] => Hesperetin 3-O-Sulfate [extracellular space] | several | - | - | -
HST_7GLC_3St2: Glucuronate transport in via proton symport Hesperetin 7-O-Glucuronide 3-Sulfate | H+ [extracellular space] + Hesperetin 7-O-Glucuronide 3-Sulfate [extracellular space] => H+ [cytosol] + Hesperetin 7-O-Glucuronide 3-Sulfate [cytosol] | several | - | - | -
HST_7_Ste: beta-glucuronidase reaction product export Hesperetin 7-O-Sulfate | Hesperetin 7-O-Sulfate [cytosol] => Hesperetin 7-O-Sulfate [extracellular space] | several | - | - | -
HSTte: beta-glucuronidase reaction product export Hesperetin | Hesperetin [cytosol] => Hesperetin [extracellular space] | several | - | - | -
HYXNt: Hypoxanthine Transport | Hypoxanthine [extracellular space] <=> Hypoxanthine [cytosol] | several | - | BLNIAS_RS00700 | -
IBUPGLUCt2: Glucuronate transport in via proton symport ibuprofen acyl glucuronide | H+ [extracellular space] + ibuprofen acyl glucuronide [extracellular space] => H+ [cytosol] + ibuprofen acyl glucuronide [cytosol] | several | - | - | -
IBUP_Ste: beta-glucuronidase reaction product export ibuprofen-S | ibuprofen-S [cytosol] => ibuprofen-S [extracellular space] | several | - | - | -
ILEabc: L-isoleucine transport via ABC system | ATP [cytosol] + H2O [cytosol] + L-isoleucine [extracellular space] => ADP [cytosol] + H+ [cytosol] + L-isoleucine [cytosol] + phosphate [cytosol] | several | - | 1035817.4.351_22.peg or 1035817.4.352_23.peg or 1035817.4.353_26.peg or 1035817.4.354_25.peg or 1035817.4.355_24.peg | -
ILEt2r: L-isoleucine reversible transport via proton symport | H+ [extracellular space] + L-isoleucine [extracellular space] <=> H+ [cytosol] + L-isoleucine [cytosol] | several | - | BLNIAS_RS04515 | -
ILEt4: Transport of L-Isoleucine  via Sodium Symport | L-isoleucine [extracellular space] + Sodium [extracellular space] => L-isoleucine [cytosol] + Sodium [cytosol] | several | - | 1035817.4.893_27.peg | -
IMN_GLCt2: Glucuronate transport in via proton symport Indomethacin Glucuronide | H+ [extracellular space] + Indomethacin Glucuronide [extracellular space] => H+ [cytosol] + Indomethacin Glucuronide [cytosol] | several | - | - | -
IMNte: beta-glucuronidase reaction product export Indomethacin | Indomethacin [cytosol] => Indomethacin [extracellular space] | several | - | - | -
INV_M1t2: Glucuronate transport in via proton symport Indanyl Glucuronide M1 | H+ [extracellular space] + Indanyl Glucuronide M1 [extracellular space] => H+ [cytosol] + Indanyl Glucuronide M1 [cytosol] | several | - | - | -
INVte: beta-glucuronidase reaction product export Indinavir | Indinavir [cytosol] => Indinavir [extracellular space] | several | - | - | -
ISOMALabc: Isomaltose transport via ABC system | ATP [cytosol] + H2O [cytosol] + Isomaltose, Brachiose [extracellular space] => ADP [cytosol] + H+ [cytosol] + Isomaltose, Brachiose [cytosol] + phosphate [cytosol] | several | - | - | -
ISOSORBIDE_5MN_GLCt2: Glucuronate transport in via proton symport Isosorbide 5-Mononitrate 2-Beta-D-Glucuronide | H+ [extracellular space] + Isosorbide 5-Mononitrate 2-Beta-D-Glucuronide [extracellular space] => H+ [cytosol] + Isosorbide 5-Mononitrate 2-Beta-D-Glucuronide [cytosol] | several | - | - | -
ISOSORBIDE_5MNte: beta-glucuronidase reaction product export Isosorbide 5-Mononitrate | Isosorbide 5-Mononitrate [cytosol] => Isosorbide 5-Mononitrate [extracellular space] | several | - | - | -
KPROFEN_GLCt2: Glucuronate transport in via proton symport Ketoprofen Glucuronide | H+ [extracellular space] + Ketoprofen Glucuronide [extracellular space] => H+ [cytosol] + Ketoprofen Glucuronide [cytosol] | several | - | - | -
KPROFENte: beta-glucuronidase reaction product export Ketoprofen (2-(3-Benzoylphenyl)Propionic Acid) | Ketoprofen (2-(3-Benzoylphenyl)Propionic Acid) [cytosol] => Ketoprofen (2-(3-Benzoylphenyl)Propionic Acid) [extracellular space] | several | - | - | -
LACTLt: Lactulose transport via proton symport | H+ [extracellular space] + Lactulose [extracellular space] <=> H+ [cytosol] + Lactulose [cytosol] | several | - | - | -
LCAT: Lithocholate exporter | lithocholate [cytosol] + H+ [cytosol] <=> lithocholate [extracellular space] + H+ [extracellular space] | several | - | - | -
LCTSabc: lactose transport via ABC system (import) | ATP [cytosol] + H2O [cytosol] + Lactose [extracellular space] => ADP [cytosol] + H+ [cytosol] + Lactose [cytosol] + phosphate [cytosol] | several | - | - | -
LEUabc: L-leucine transport via ABC system | ATP [cytosol] + H2O [cytosol] + L-leucine [extracellular space] => ADP [cytosol] + H+ [cytosol] + L-leucine [cytosol] + phosphate [cytosol] | several | - | 1035817.4.351_22.peg or 1035817.4.352_23.peg or 1035817.4.353_26.peg or 1035817.4.354_25.peg or 1035817.4.355_24.peg | -
LEUt2r: L-leucine reversible transport via proton symport | H+ [extracellular space] + L-leucine [extracellular space] <=> H+ [cytosol] + L-leucine [cytosol] | several | - | BLNIAS_RS04515 | -
LEUt4: Transport of L-Leucine via Sodium Symport | L-leucine [extracellular space] + Sodium [extracellular space] => L-leucine [cytosol] + Sodium [cytosol] | several | - | 1035817.4.893_27.peg | -
LST4EXPte: beta-glucuronidase reaction product export Losartan-E3174/ losartan-M6 | Losartan-E3174/ losartan-M6 [cytosol] => Losartan-E3174/ losartan-M6 [extracellular space] | several | - | - | -
LSTN1GLUCt2: Glucuronate transport in via proton symport Losartan-N1-glucuronide | H+ [extracellular space] + Losartan-N1-glucuronide [extracellular space] => H+ [cytosol] + Losartan-N1-glucuronide [cytosol] | several | - | - | -
LSTNM4t2: Glucuronate transport in via proton symport Losartan-M4 (glucuronide derivative) | H+ [extracellular space] + Losartan-M4 (glucuronide derivative) [extracellular space] => H+ [cytosol] + Losartan-M4 (glucuronide derivative) [cytosol] | several | - | - | -
LSTNM7t2: Glucuronate transport in via proton symport Losartan-N2-glucuronide / Losartan-M7 | H+ [extracellular space] + Losartan-N2-glucuronide / Losartan-M7 [extracellular space] => H+ [cytosol] + Losartan-N2-glucuronide / Losartan-M7 [cytosol] | several | - | - | -
LSTNte: beta-glucuronidase reaction product export Losartan | Losartan [cytosol] => Losartan [extracellular space] | several | - | - | -
LYSt2r: L-lysine reversible transport via proton symport | H+ [extracellular space] + L-lysine [extracellular space] <=> H+ [cytosol] + L-lysine [cytosol] | several | - | - | -
L_LACt2r: L-Lactate Reversible Transport via Proton Symport | H+ [extracellular space] + L-lactate [extracellular space] <=> H+ [cytosol] + L-lactate [cytosol] | several | - | - | -
M03134t2r: Valerate Transport via Proton Symport, Reversible | Valeric Acid [extracellular space] + H+ [extracellular space] <=> Valeric Acid [cytosol] + H+ [cytosol] | several | - | - | -
MALTHXabc: maltohexaose transport via ABC system | ATP [cytosol] + H2O [cytosol] + Maltohexaose [extracellular space] => ADP [cytosol] + H+ [cytosol] + Maltohexaose [cytosol] + phosphate [cytosol] | several | - | BLNIAS_RS01690 or BLNIAS_RS09715 or (BLNIAS_RS08435 or BLNIAS_RS01680) | -
MALTTRabc: Maltotriose transport via ABC system | ATP [cytosol] + H2O [cytosol] + maltotriose [extracellular space] => ADP [cytosol] + H+ [cytosol] + maltotriose [cytosol] + phosphate [cytosol] | several | 3.6.3 | BLNIAS_RS01690 and unknown gene and BLNIAS_RS09715 and (BLNIAS_RS01680 or BLNIAS_RS08435) | -
MALTabc: maltose transport via ABC system | ATP [cytosol] + H2O [cytosol] + Maltose [extracellular space] => ADP [cytosol] + H+ [cytosol] + Maltose [cytosol] + phosphate [cytosol] | several | 3.6.3.19 | BLNIAS_RS09715 or ((BLNIAS_RS00035 or BLNIAS_RS02020 or BLNIAS_RS09835 or BLNIAS_RS09830 or BLNIAS_RS09805) and BLNIAS_RS09815 and (BLNIAS_RS09810 or BLNIAS_RS01685 or BLNIAS_RS09840)) or (unknown gene and BLNIAS_RS01690 and (BLNIAS_RS08435 or BLNIAS_RS01680)) | -
MALTpts: maltose transport via PEP:Pyr PTS | Maltose [extracellular space] + Phosphoenolpyruvate [cytosol] => Maltose 6-phosphate [cytosol] + Pyruvate [cytosol] | several | - | BLNIAS_RS08365 and BLNIAS_RS08360 and unknown genes | -
MANTRabc: mannotriose transport via ABC transporter | ATP [cytosol] + H2O [cytosol] + mannotriose (beta-1,4) [extracellular space] => ADP [cytosol] + H+ [cytosol] + mannotriose (beta-1,4) [cytosol] + phosphate [cytosol] | several | - | - | -
MANpts: D-mannose transport via PEP:Pyr PTS | D-Mannose [extracellular space] + Phosphoenolpyruvate [cytosol] => D-Mannose 6-phosphate [cytosol] + Pyruvate [cytosol] | several | - | unknown gene and BLNIAS_RS08365 and unknown genes and BLNIAS_RS08360 | -
MDZGLCt2: Glucuronate transport in via proton symport Midazolam-glucuronide | H+ [extracellular space] + Midazolam-Glucuronide [extracellular space] => H+ [cytosol] + Midazolam-Glucuronide [cytosol] | several | - | - | -
MDZ_GLCt2: Glucuronate transport in via proton symport Midazolam Glucuronide | H+ [extracellular space] + Midazolam Glucuronide [extracellular space] => H+ [cytosol] + Midazolam Glucuronide [cytosol] | several | - | - | -
MDZte: beta-glucuronidase reaction product export Midazolam | Midazolam [cytosol] => Midazolam [extracellular space] | several | - | - | -
MELIBabc: melibiose transport via ABC system (import) | ATP [cytosol] + H2O [cytosol] + Melibiose [extracellular space] => ADP [cytosol] + H+ [cytosol] + Melibiose [cytosol] + phosphate [cytosol] | several | - | - | -
METALAabc: L-methionyl-L-alanine transport via ABC system | ATP [cytosol] + H2O [cytosol] + L-methionyl-L-alanine [extracellular space] => ADP [cytosol] + H+ [cytosol] + L-methionyl-L-alanine [cytosol] + phosphate [cytosol] | several | - | BLNIAS_RS07045 or BLNIAS_RS03415 or (BLNIAS_RS03605 or BLNIAS_RS05285) or BLNIAS_RS07505 | -
METDabc: D-methionine transport via ABC system | ATP [cytosol] + H2O [cytosol] + D-Methionine [extracellular space] => ADP [cytosol] + H+ [cytosol] + D-Methionine [cytosol] + phosphate [cytosol] | several | - | unknown gene and BLNIAS_RS05960 and BLNIAS_RS05970 | -
METSOX1abc: L-methionine S-oxide transport via ABC system | ATP [cytosol] + H2O [cytosol] + L-Methionine Sulfoxide [extracellular space] => ADP [cytosol] + H+ [cytosol] + L-Methionine Sulfoxide [cytosol] + phosphate [cytosol] | several | - | BLNIAS_RS05960 and unknown gene and BLNIAS_RS05970 | -
METSOX2abc: L-methionine R-oxide transport via ABC system | ATP [cytosol] + H2O [cytosol] + L-methionine-R-sulfoxide [extracellular space] => ADP [cytosol] + H+ [cytosol] + L-methionine-R-sulfoxide [cytosol] + phosphate [cytosol] | several | - | BLNIAS_RS05960 and unknown gene and BLNIAS_RS05970 | -
METabc: L-methionine transport via ABC system | ATP [cytosol] + H2O [cytosol] + L-methionine [extracellular space] => ADP [cytosol] + H+ [cytosol] + L-methionine [cytosol] + phosphate [cytosol] | several | - | 1035817.4.1188_24.peg or 1035817.4.1189_23.peg or 1035817.4.1190_25.peg or 1035817.4.551_23.peg | -
MISO_GLCt2: Glucuronate transport in via proton symport Misonidazole Glucuronide | H+ [extracellular space] + Misonidazole Glucuronide [extracellular space] => H+ [cytosol] + Misonidazole Glucuronide [cytosol] | several | - | - | -
MISOte: beta-glucuronidase reaction product export Misonidazole | Misonidazole [cytosol] => Misonidazole [extracellular space] | several | - | - | -
MK7te: Menaquinone secretion (menaquinone 7) | Menaquinone 7 [extracellular space] => Menaquinone 7 [cytosol] | several | - | - | -
MK8t: Menaquinone Secretion/ Uptake (Menaquinone 8) | Menaquinone 8 [cytosol] <=> Menaquinone 8 [extracellular space] | several | - | - | -
MNLpts: mannitol transport via PEP:Pyr PTS | D-Mannitol [extracellular space] + Phosphoenolpyruvate [cytosol] => D-Mannitol 1-phosphate [cytosol] + Pyruvate [cytosol] | several | - | unknown genes and BLNIAS_RS08360 and unknown gene and BLNIAS_RS08365 | -
MNt2: manganese transport in via proton symport | H+ [extracellular space] + Mn2+ [extracellular space] => H+ [cytosol] + Mn2+ [cytosol] | several | - | BLNIAS_RS07605 | -
MRPHN_3GLCt2: Glucuronate transport in via proton symport Morphine 3-Glucuronide | H+ [extracellular space] + Morphine 3-Glucuronide [extracellular space] => H+ [cytosol] + Morphine 3-Glucuronide [cytosol] | several | - | - | -
MRPHN_6GLCt2: Glucuronate transport in via proton symport Morphine 6-Glucuronide | H+ [extracellular space] + Morphine 6-Glucuronide [extracellular space] => H+ [cytosol] + Morphine 6-Glucuronide [cytosol] | several | - | - | -
MRPHNte: beta-glucuronidase reaction product export Morphine | Morphine [cytosol] => Morphine [extracellular space] | several | - | - | -
MTHFTe: Transport of Thf, Extracellular | 5-Methyltetrahydrofolate [cytosol] => 5-Methyltetrahydrofolate [extracellular space] | several | - | - | -
MTZ_GLCt2: Glucuronate transport in via proton symport Metronidazole Beta-D-Glucuronide | H+ [extracellular space] + Metronidazole Beta-D-Glucuronide [extracellular space] => H+ [cytosol] + Metronidazole Beta-D-Glucuronide [cytosol] | several | - | - | -
MTZte: beta-glucuronidase reaction product export Metronidazole | Metronidazole [cytosol] => Metronidazole [extracellular space] | several | - | - | -
NACUP: Uptake of Nicotinic Acid | Nicotinate [extracellular space] => Nicotinate [cytosol] | several | - | 1035817.4.709.peg | -
NAt3_1: Sodium Proton Antiporter (H:Na Is 1:1) | H+ [extracellular space] + Sodium [cytosol] <=> H+ [cytosol] + Sodium [extracellular space] | several | - | BLNIAS_RS05880 or BLNIAS_RS09785 or (BLNIAS_RS09785 and BLNIAS_RS06795) | -
NH4tb: Transport of Ammonium ion | Ammonium [extracellular space] <=> Ammonium [cytosol] | several | 3.2.1.18 | - | -
NORVALt2r: L-norvaline transport in via proton symport | H+ [extracellular space] + L-Norvaline [extracellular space] <=> H+ [cytosol] + L-Norvaline [cytosol] | several | - | - | -
NSLDP_M5_GLCt2: Glucuronate transport in via proton symport Nisoldipine (M5) Glucuronide | H+ [extracellular space] + Nisoldipine (M5) Glucuronide [extracellular space] => H+ [cytosol] + Nisoldipine (M5) Glucuronide [cytosol] | several | - | - | -
NSLDP_M5te: beta-glucuronidase reaction product export Nisoldipine (M5) | Nisoldipine (M5) [cytosol] => Nisoldipine (M5) [extracellular space] | several | - | - | -
NVERP_GLCt2: Glucuronate transport in via proton symport Norverapamil Glucuronide | H+ [extracellular space] + Norverapamil Glucuronide [extracellular space] => H+ [cytosol] + Norverapamil Glucuronide [cytosol] | several | - | - | -
NVERPte: beta-glucuronidase reaction product export Norverapamil | Norverapamil [cytosol] => Norverapamil [extracellular space] | several | - | - | -
N_OH_PHTN_GLCt2: Glucuronate transport in via proton symport N-Hydroxylated Phenacetin Glucuronide | N-Hydroxylated Phenacetin Glucuronide [extracellular space] + H+ [extracellular space] => N-Hydroxylated Phenacetin Glucuronide [cytosol] + H+ [cytosol] | several | - | - | -
N_OH_PHTNte: beta-glucuronidase reaction product export N-Hydroxylated Phenacetin | N-Hydroxylated Phenacetin [cytosol] => N-Hydroxylated Phenacetin [extracellular space] | several | - | - | -
O2t5i: O2 transport in via diffusion | O2 [extracellular space] => O2 [cytosol] | several | - | - | -
ODSM_EGLTMN_GLCt2: Glucuronate transport in via proton symport O-Desmethylepigalantamine Glucuronide | H+ [extracellular space] + O-Desmethylepigalantamine Glucuronide [extracellular space] => H+ [cytosol] + O-Desmethylepigalantamine Glucuronide [cytosol] | several | - | - | -
ODSM_EGLTMNte: beta-glucuronidase reaction product export O-Desmethylepigalantamine | O-Desmethylepigalantamine [cytosol] => O-Desmethylepigalantamine [extracellular space] | several | - | - | -
ODSM_GLTMN_GLCt2: Glucuronate transport in via proton symport O-Desmethylgalantamine Glucuronide | H+ [extracellular space] + O-Desmethylgalantamine Glucuronide [extracellular space] => H+ [cytosol] + O-Desmethylgalantamine Glucuronide [cytosol] | several | - | - | -